One subsystem of Path2Models BMID000000141708, a genome-scale metabolic model of Thermincola potens (strain JR): 8 reactions and 16 genes.
The model assigns no subsystems; reactions are grouped by the KEGG pathway of their KEGG reaction, so a group may be only a fragment of its pathway. Arrows are two-way because the pipeline did not curate directions.

- H(+) + malonyl-CoA(5-) + ADP + phosphate <=> acetyl-CoA(4-) + ATP + bicarbonate in the intracellular. Acetyl-CoA:carbon-dioxide ligase (ADP-forming) (EC 6.4.1.2), encoded by TherJR_1719 or TherJR_2327 or TherJR_2328.
- H(+) + ATP + propionate <=> diphosphate(3-) + propanoyl-AMP(1-) in the intracellular. ATP:propanoate adenylyltransferase (EC 2.8.3.1, 6.2.1.1, 6.2.1.17), encoded by TherJR_0368 or TherJR_0370 or TherJR_0371 or TherJR_1681.
- H(+) + AMP + propionyl-CoA(4-) <=> CoA + propanoyl-AMP(1-) in the intracellular. Propionyladenylate:CoA propionyltransferase (EC 6.2.1.1, 6.2.1.17), encoded by TherJR_0368 or TherJR_0370 or TherJR_0371 or TherJR_1681.
- ATP + propionate <=> propanoyl phosphate + ADP in the intracellular. ATP:propanoate phosphotransferase (EC 2.7.2.1, 2.7.2.15), encoded by TherJR_0049 or TherJR_0613.
- CoA + propanoyl phosphate <=> propionyl-CoA(4-) + phosphate in the intracellular. propanoyl-CoA:phosphate propanoyltransferase (EC 2.3.1.8, 2.3.1.n10), encoded by TherJR_0625 or TherJR_2082.
- H(+) + NADH(2-) + propionyl-CoA(4-) <=> CoA + NAD(+) + propanal in the intracellular. propanal:NAD+ oxidoreductase (CoA-acylating) (EC 1.2.1.10, 1.2.1.27), encoded by TherJR_0630.
- H(+) + NADH(2-) + 2-oxobutanoate <=> 2-hydroxybutyrate + NAD(+) in the intracellular. 2-Hydroxybutyrate:NAD+ oxidoreductase (EC 1.1.1.27), encoded by TherJR_0751.
- H2O + propanal <=> propane-1,2-diol in the intracellular. propane-1,2-diol hydro-lyase (EC 4.2.1.28), encoded by TherJR_0618 or TherJR_0619 or TherJR_0620.

Subsystem: Propanoate metabolism